Oxidative Phosphorylation in Limosilactobacillus reuteri
Subsystem of Lreu_3c6 (Lactobacillus_reuteri_MM41A_GEM), a genome-scale metabolic model of Limosilactobacillus reuteri. It holds 8 reactions and 15 genes.
The model file names no subsystems; reactions are grouped by the subsystem or pathway that their identifiers have in BiGG, VMH, KEGG or MetaCyc, so a group may be only a fragment of its pathway.

1. L-Lactate dehydrogenase (ubiquinone), EC 1.1.2.3
   L-Lactate + Ubiquinone-8 => Pyruvate + Ubiquinol-8  (cytosol)
   Genes: (LRLP16767_RS06100 and b0308_missing and LRLP16767_RS06105) or b3605_missing
   MetaNetX MNXR101273

2. L-Lactate dehydrogenase (menaquinone), EC 1.1.2.3
   L-Lactate + Menaquinone 8 => Menaquinol 8 + Pyruvate  (cytosol)
   Genes: (b0308_missing and LRLP16767_RS06100 and LRLP16767_RS06105) or b3605_missing
   MetaNetX MNXR101275

3. NADH dehydrogenase (menaquinone-8 & 0 protons)
   H+ + Menaquinone 8 + NADH => Menaquinol 8 + NAD+  (cytosol)
   Genes: b0046_missing or LRLP16767_RS09210 or b3713_missing or b1004_missing
   Rhea 29243, 29244; MetaNetX MNXR101863

4. NADH dehydrogenase (ubiquinone-8 )
   H+ + NADH + Ubiquinone-8 => NAD+ + Ubiquinol-8  (cytosol)
   Genes: b3713_missing or LRLP16767_RS09210 or b0046_missing or b1004_missing
   Rhea 29107, 29108; MetaNetX MNXR101872

5. NADH dehydrogenase (demethylmenaquinone-8 & 0 protons)
   2-Demethylmenaquinone 8 + H+ + NADH => 2-Demethylmenaquinol 8 + NAD+  (cytosol)
   Genes: b0046_missing or LRLP16767_RS09210 or b1004_missing or b3713_missing
   Rhea 30507, 30508; MetaNetX MNXR101876

6. Polyphosphate kinase
   ATP + Phosphate => ADP + Diphosphate  (cytosol)
   Genes: LRLP16767_RS08720

7. Polyphosphate kinase
   ATP + Diphosphate => ADP + Inorganic triphosphate  (cytosol)
   Genes: LRLP16767_RS08720

8. Thioredoxin reductase (NADPH), EC 1.6.4.5, 1.8.1.9
   H+ + NADPH + Oxidized thioredoxin => NADP+ + Reduced thioredoxin  (cytosol)
   Genes: ((LRLP16767_RS06095 or LRLP16767_RS04975) or ((LRLP16767_RS06095 and b3781_missing) or (b2582_missing and LRLP16767_RS06095))) or (LRLP16767_RS01785 or LRLP16767_RS07580 or LRLP16767_RS06095)
   KEGG R02016; MetaNetX MNXR104766

Genes: LRLP16767_RS06100, b0308_missing, LRLP16767_RS06105, b3605_missing, b0046_missing, LRLP16767_RS09210, b3713_missing, b1004_missing, LRLP16767_RS08720, LRLP16767_RS06095, LRLP16767_RS04975, b3781_missing, b2582_missing, LRLP16767_RS01785, LRLP16767_RS07580